AGORA2 Enterococcus faecalis 5952: Terpenoid backbone biosynthesis
Organism: Enterococcus faecalis 5952
12 reactions and 5 genes.

- Glyceraldehyde 3-phosphate + H+ + Pyruvate => CO2 + 1-deoxy-D-xylulose 5-phosphate in the cytosol. 1-deoxy-D-xylulose 5-phosphate synthase (EC 4.1.3.37), no gene assigned. MetaNetX MNXR55306.
- 1-deoxy-D-xylulose 5-phosphate + H+ + NADPH => 2-C-methyl-D-erythritol 4-phosphate + NADP+ in the cytosol. 1-deoxy-D-xylulose reductoisomerase (EC 1.1.1.267), no gene assigned.
- 2-C-methyl-D-erythritol 4-phosphate + CTP + H+ => 4-(cytidine 5-diphospho)-2-C-methyl-D-erythritol + Diphosphate in the cytosol. 2-C-methyl-D-erythritol 4-phosphate cytidylyltransferase (EC 2.7.7.60), no gene assigned. MetaNetX MNXR69431.
- 4-(cytidine 5-diphospho)-2-C-methyl-D-erythritol + ATP => 2-phospho-4-(cytidine 5-diphospho)-2-C-methyl-D-erythritol + ADP + H+ in the cytosol. 4-(cytidine 5-diphospho)-2-C-methyl-D-erythritol kinase (EC 2.7.1.148), encoded by UMY_RS04255. MetaNetX MNXR1102.
- 2-phospho-4-(cytidine 5-diphospho)-2-C-methyl-D-erythritol => 2-C-methyl-D-erythritol 2,4-cyclodiphosphate + CMP in the cytosol. 2-C-methyl-D-erythritol 2,4-cyclodiphosphate synthase (EC 4.6.1.12), encoded by UMY_RS04210. MetaNetX MNXR3474.
- 2-C-methyl-D-erythritol 2,4-cyclodiphosphate + NADH => 1-hydroxy-2-methyl-2-(E)-butenyl 4-diphosphate + H2O + NAD+ in the cytosol. 2C-methyl-D-erythritol 2,4 cyclodiphosphate dehydratase (EC 1.17.7.1), no gene assigned. MetaNetX MNXR55700.
- 1-hydroxy-2-methyl-2-(E)-butenyl 4-diphosphate + H+ + NADH => Dimethylallyl diphosphate + H2O + NAD+ in the cytosol. 1-hydroxy-2-methyl-2-(E)-butenyl 4-diphosphate reductase (dmpp) (EC 1.17.1.2), no gene assigned. MetaNetX MNXR68731.
- 2-trans,6-trans,10-trans-geranylgeranyl diphosphate(3-) + Isopentenyl diphosphate => all-trans-Pentaprenyl diphosphate + Diphosphate in the cytosol. geranylgeranyltranstransferase (EC 2.5.1.81), encoded by (UMY_RS09310 or UMY_RS18335) or UMY_RS09305. MetaNetX MNXR71442.
- Isopentenyl diphosphate + all-trans-Pentaprenyl diphosphate => all-trans-Hexaprenyl diphosphate + Diphosphate in the cytosol. trans-pentaprenyltranstransferase (EC 2.5.1.90), encoded by (UMY_RS18335 or UMY_RS09310) or UMY_RS09305. MetaNetX MNXR74519.
- all-trans-Hexaprenyl diphosphate + Isopentenyl diphosphate => all-trans-Heptaprenyl diphosphate + Diphosphate in the cytosol. trans-hexaprenyltranstransferase (EC 2.5.1.30), encoded by UMY_RS09305 and (UMY_RS09310 or UMY_RS18335). MetaNetX MNXR69238.
- all-trans-Heptaprenyl diphosphate + Isopentenyl diphosphate => all-trans-Octaprenyl diphosphate + Diphosphate in the cytosol. all-trans-Heptaprenyltransferase (EC 2.5.1.90), no gene assigned. MetaNetX MNXR74518.
- Farnesyl diphosphate + 4 Isopentenyl diphosphate => all-trans-Heptaprenyl diphosphate + 4 Diphosphate in the cytosol. prenyl transferase (EC 2.5.1.30), no gene assigned.